Lysine degradation in Bacillus cereus subsp. cytotoxis (strain NVH 391-98)
Subsystem of Path2Models BMID000000141238, a genome-scale metabolic model of Bacillus cereus subsp. cytotoxis (strain NVH 391-98). It holds 12 reactions and 18 genes.
The model assigns no subsystems; reactions are grouped by the KEGG pathway of their KEGG reaction, so a group may be only a fragment of its pathway. Arrows are two-way because the pipeline did not curate directions.

reaction | equation | compartment | EC | gene rule | PMID
MNXR1863_i: (S)-3-Hydroxybutanoyl-CoA hydro-lyase | H2O + crotonoyl-CoA(4-) ⇌ (S)-3-hydroxybutanoyl-CoA(4-) | intracellular | 4.2.1.-, 4.2.1.116, 4.2.1.17, 4.2.1.55 | BCER98_RS16270 or MetaCyc_GH2A_832_MONOMER or MetaCyc_GH2A_1919_MONOMER or MetaCyc_GH2A_3334_MONOMER | -
MNXR2899_i: (S)-3-Hydroxybutanoyl-CoA:NAD+ oxidoreductase | H(+) + NADH(2-) + acetoacetyl-CoA(4-) ⇌ (S)-3-hydroxybutanoyl-CoA(4-) + NAD(+) | intracellular | 1.1.1.157, 1.1.1.211, 1.1.1.35 | BCER98_RS18195 or BCER98_RS04325 or BCER98_RS22030 | -
MNXR6959_i: 4-Trimethylammoniobutanal:NAD+ 1-oxidoreductase | H2O + NAD(+) + 4-trimethylammoniobutanal ⇌ 2 H(+) + NADH(2-) + 4-(trimethylammonio)butanoate | intracellular | 1.2.1.3, 1.2.1.47 | BCER98_RS05480 or BCER98_RS11350 | -
MNXR7279_i: L-erythro-3,5-diaminohexanoate:NAD+ oxidoreductase (deaminating) | H(+) + NADH(2-) + NH4(+) + (5S)-5-amino-3-oxohexanoic acid zwitterion ⇌ (3S,5S)-3,5-diammoniohexanoate + H2O + NAD(+) | intracellular | 1.4.1.11, 1.4.1.- | - | -
MNXR6765_i: (3S)-3,6-Diaminohexanoate 5,6-aminomutase | (3S)-3,6-diammoniohexanoate ⇌ (3S,5S)-3,5-diammoniohexanoate | intracellular | 5.4.3.3 | - | -
MNXR341_i: Acetyl-CoA:acetyl-CoA C-acetyltransferase | CoA + acetoacetyl-CoA(4-) ⇌ 2 acetyl-CoA(4-) | intracellular | 2.3.1.16, 2.3.1.9 | BCER98_RS13770 or BCER98_RS22035 | -
MNXR15177_i: D-Lysine:2-oxocarboxylate aminotransferase | a 2-oxocarboxylate + D-lysinium(1+) ⇌ a D-amino acid + 6-amino-2-oxohexanoic acid zwitterion | intracellular | 2.6.1.21 | dat or BCER98_RS19005 | -
MNXR48472_i: 2-Oxoadipate:lipoamde 2-oxidoreductase(decarboxylating and acceptor-succinylating) | 2 H(+) + 2-oxoadipate(2-) + Enzyme N6-(lipoyl)lysine ⇌ CO(2) + [Dihydrolipoyllysine-residue succinyltransferase] S-glutaryldihydrolipoyllysine | intracellular | 1.2.4.2 | BCER98_RS05255 | -
MNXR15077_i: Glutaryl-CoA:dihydrolipoamide S-succinyltransferase | dihydrolipoylprotein + glutaryl-CoA(5-) ⇌ CoA + [Dihydrolipoyllysine-residue succinyltransferase] S-glutaryldihydrolipoyllysine | intracellular | 2.3.1.61 | odhB | -
MNXR3346_i: L-lysine carboxy-lyase (cadaverine-forming) | H(+) + L-lysinium(1+) ⇌ CO(2) + cadaverine | intracellular | 4.1.1.18 | BCER98_RS13480 | -
MNXR3345_i: L-Lysine 2,3-aminomutase | L-lysinium(1+) ⇌ (3S)-3,6-diammoniohexanoate | intracellular | 5.4.3.2 | kamA or MetaCyc_GH2A_1801_MONOMER | -
MNXR8615_i: L-3-Aminobutyryl-CoA ammonia-lyase | NH4(+) + crotonoyl-CoA(4-) ⇌ L-3-aminobutanoyl-CoA(3-) | intracellular | 4.3.1.14 | - | -